Biosynthesis of secondary metabolites - Paracoccus aerodenitrificans (part 2 of 2)
KEGG pathway paez01110
Organism: Paracoccus aerodenitrificans (Prokaryotes > Bacteria > Alphaproteobacteria > Paracoccus)
Derived from the reference map by orthology, which does not show that the pathway is active here.

## Further reactions
- Acetaldehyde <=> Acetate. Acetaldehyde + NAD+ + H2O <=> Acetate + NADH + H+ (R00710, EC 1.2.1.3). Catalysed by aldehyde dehydrogenase (NAD+): PAE61_01815, PAE61_07615, PAE61_10275.
- Acetate <=> Acetyl-CoA. ATP + Acetate + CoA <=> AMP + Diphosphate + Acetyl-CoA (R00235, EC 6.2.1.1). Catalysed by acetyl-CoA synthetase: PAE61_09510, acs (PAE61_09880).
- Propanoyl-CoA + Acetyl-CoA <=> 2-Methylacetoacetyl-CoA. Propanoyl-CoA + Acetyl-CoA <=> CoA + 2-Methylacetoacetyl-CoA (R00927, EC 2.3.1.16). Catalysed by acetyl-CoA acyltransferase: PAE61_04430, PAE61_10155.
- Malonyl-CoA <=> Dodecanoyl-[acyl-carrier protein]. Malonyl-CoA + Acetyl-CoA <=> Dodecanoyl-[acyl-carrier protein] (R11671). Catalysed by 3-oxoacyl-[acyl-carrier protein] reductase: PAE61_10270, fabG (PAE61_11095), PAE61_16340; enoyl-[acyl-carrier protein] reductase I: fabI (PAE61_00725), PAE61_06145, fabI (PAE61_11760); [acyl-carrier-protein] S-malonyltransferase: fabD.
- L-Aspartate <=> Oxaloacetate. L-Aspartate + 2-Oxoglutarate <=> Oxaloacetate + L-Glutamate (R00355, EC 2.6.1.1). Catalysed by aspartate aminotransferase: PAE61_06110.
- Oxaloacetate <=> Phosphoenolpyruvate. ATP + Oxaloacetate <=> ADP + Phosphoenolpyruvate + CO2 (R00341, EC 4.1.1.49). Catalysed by phosphoenolpyruvate carboxykinase (ATP): PAE61_13710.
- Pyruvate <=> Phosphoenolpyruvate. ATP + Pyruvate <=> ADP + Phosphoenolpyruvate (R00200, EC 2.7.1.40). Catalysed by pyruvate kinase: pyk (PAE61_11575).
- Pyruvate <=> Acetyl-CoA. Pyruvate + CoA + NAD+ <=> Acetyl-CoA + CO2 + NADH + H+ (R00209, EC 1.2.1.104). Catalysed by pyruvate dehydrogenase E1 component subunit alpha: pdhA (PAE61_07555); pyruvate dehydrogenase E1 component subunit beta: PAE61_07550; pyruvate dehydrogenase E1 component: PAE61_04950; dihydrolipoyl dehydrogenase: lpdA; pyruvate dehydrogenase E2 component (dihydrolipoyllysine-residue acetyltransferase): PAE61_07545.
- Sinapyl alcohol <=> Syringyl lignin (R03919, EC 1.11.1.21). Catalysed by catalase-peroxidase: katG (PAE61_16905).
- L-Tyrosine <=> 3-(4-Hydroxyphenyl)pyruvate. L-Tyrosine + 2-Oxoglutarate <=> 3-(4-Hydroxyphenyl)pyruvate + L-Glutamate (R00734, EC 2.6.1.1, 2.6.1.57, 2.6.1.9). Catalysed by aspartate aminotransferase: PAE61_06110; histidinol-phosphate aminotransferase: hisC, PAE61_13215; aromatic-amino-acid transaminase: PAE61_10645.
- Coniferyl alcohol <=> Guaiacyl lignin (R02596, EC 1.11.1.21). Catalysed by catalase-peroxidase: katG.
- 4-Coumaryl alcohol <=> p-Hydroxyphenyl lignin (R04007, EC 1.11.1.21). Catalysed by catalase-peroxidase: katG.
- Dimethylallyl diphosphate <=> tRNA containing 6-isopentenyladenosine. Dimethylallyl diphosphate + tRNA adenine <=> Diphosphate + tRNA containing 6-isopentenyladenosine (R01122, EC 2.5.1.75). Catalysed by tRNA dimethylallyltransferase: miaA (PAE61_10985).
- Dimethylallyl diphosphate <=> 1-Hydroxy-2-methyl-2-butenyl 4-diphosphate. Dimethylallyl diphosphate + 2 Oxidized ferredoxin + H2O <=> 1-Hydroxy-2-methyl-2-butenyl 4-diphosphate + 2 Reduced ferredoxin + 2 H+ (R08210, EC 1.17.7.4). Catalysed by 4-hydroxy-3-methylbut-2-en-1-yl diphosphate reductase: ispH.
- Menaquinone <=> Menaquinol. Menaquinone + H+ + NADH <=> Menaquinol + NAD+ (R02964, EC 1.6.5.2). Catalysed by NAD(P)H dehydrogenase (quinone): PAE61_03890.
- 2,3-Dihydroxybenzoate <=> Enterochelin. 6 ATP + 3 2,3-Dihydroxybenzoate + 3 L-Serine <=> Enterochelin + 6 AMP + 6 Diphosphate (R07644, EC 6.3.2.14). Catalysed by 2,3-dihydroxybenzoate---[aryl-carrier protein] ligase: PAE61_10870; L-serine---[L-seryl-carrier protein] ligase: PAE61_10860.
- Isochorismate <=> Salicylate. Isochorismate <=> Salicylate + Pyruvate (R06602, EC 4.2.99.21). Catalysed by isochorismate pyruvate lyase: PAE61_17445.
- Phylloquinol <=> Phylloquinone. Phylloquinone + NADH + H+ <=> Phylloquinol + NAD+ (R03816, EC 1.6.5.2). Catalysed by NAD(P)H dehydrogenase (quinone): PAE61_03890.
- 2-Oxoglutarate <=> Succinyl-CoA. 2-Oxoglutarate + CoA + NAD+ <=> Succinyl-CoA + CO2 + NADH + H+ (R08549, EC 1.2.1.105). Catalysed by 2-oxoglutarate dehydrogenase E1 component: PAE61_06470; dihydrolipoyl dehydrogenase: lpdA; 2-oxoglutarate dehydrogenase E2 component (dihydrolipoamide succinyltransferase): odhB (PAE61_06465).
- L-Glutamate <=> 2-Oxoglutarate. 2 L-Glutamate + NADP+ <=> L-Glutamine + 2-Oxoglutarate + NADPH + H+ (R00114, EC 1.4.1.13). Catalysed by glutamate synthase (NADPH) large chain: gltB (PAE61_13905); glutamate synthase (NADPH) small chain: PAE61_13915.
- L-Glutamate <=> L-Glutamyl 5-phosphate. ATP + L-Glutamate <=> ADP + L-Glutamyl 5-phosphate (R00239, EC 2.7.2.11). Catalysed by glutamate 5-kinase: proB (PAE61_06980).
- L-Glutamate <=> N-Acetyl-L-glutamate. Acetyl-CoA + L-Glutamate <=> CoA + N-Acetyl-L-glutamate (R00259, EC 2.3.1.1). Catalysed by glutamate N-acetyltransferase / amino-acid N-acetyltransferase: argJ (PAE61_01880).
- N-Acetyl-L-glutamate <=> N-Acetyl-L-glutamate 5-phosphate. ATP + N-Acetyl-L-glutamate <=> ADP + N-Acetyl-L-glutamate 5-phosphate (R02649, EC 2.7.2.8). Catalysed by acetylglutamate kinase: argB (PAE61_05630).
- L-Glutamate + L-Aspartate 4-semialdehyde <=> 2-Oxoglutarate + L-2,4-Diaminobutanoate (R06977, EC 2.6.1.76). Catalysed by diaminobutyrate-2-oxoglutarate transaminase: ectB (PAE61_14310).
- Uroporphyrinogen I <=> Coproporphyrinogen I. Uroporphyrinogen I <=> Coproporphyrinogen I + 4 CO2 (R04972, EC 4.1.1.37). Catalysed by uroporphyrinogen decarboxylase: hemE.
- Heme <=> Heme O. Heme + H2O + trans,trans-Farnesyl diphosphate <=> Heme O + Diphosphate (R07411, EC 2.5.1.141). Catalysed by heme o synthase: cyoE (PAE61_12710).
- Heme O <=> Heme A. Heme O + H2O + 2 Acceptor <=> Heme A + 2 Reduced acceptor (R07412, EC 1.17.99.9). Catalysed by heme a synthase: PAE61_10710.
- Heme <=> Biliverdin-IX-delta. Heme + 3 Reduced acceptor + 3 Oxygen <=> Biliverdin-IX-delta + CO + Fe2+ + 3 Acceptor + 3 H2O (R11816, EC 1.14.99.58). Catalysed by heme oxygenase (biliverdin-IX-beta and delta-forming): PAE61_08110; heme oxygenase (biliverdin-IX-beta and delta-forming): PAE61_09885.
- 3-Phospho-D-glycerate <=> 3-Phospho-D-glyceroyl phosphate. ATP + 3-Phospho-D-glycerate <=> ADP + 3-Phospho-D-glyceroyl phosphate (R01512, EC 2.7.2.3). Catalysed by phosphoglycerate kinase: PAE61_08095.
- 3-Phospho-D-glycerate <=> 3-Phosphonooxypyruvate. 3-Phospho-D-glycerate + NAD+ <=> 3-Phosphonooxypyruvate + NADH + H+ (R01513, EC 1.1.1.95). Catalysed by D-3-phosphoglycerate dehydrogenase / 2-oxoglutarate reductase: serA (PAE61_01930), PAE61_05005.
- L-Serine <=> Pyruvate. L-Serine <=> Pyruvate + Ammonia (R00220, EC 4.3.1.17, 4.3.1.19). Catalysed by L-serine dehydratase: PAE61_08560; threonine dehydratase: eutB (PAE61_16460), ilvA (PAE61_16645).
- L-Serine <=> O-Phospho-L-serine. O-Phospho-L-serine + H2O <=> L-Serine + Orthophosphate (R00582, EC 3.1.3.3). Catalysed by phosphoserine phosphatase: serB (PAE61_15480).
- O-Phospho-L-serine <=> 3-Phosphonooxypyruvate. O-Phospho-L-serine + 2-Oxoglutarate <=> 3-Phosphonooxypyruvate + L-Glutamate (R04173, EC 2.6.1.52). Catalysed by phosphoserine aminotransferase: PAE61_01935.
- L-Cystathionine <=> L-Homocysteine. L-Cystathionine + H2O <=> L-Homocysteine + Ammonia + Pyruvate (R01286, EC 4.4.1.13). Catalysed by cysteine-S-conjugate beta-lyase: PAE61_02460.
- L-Homocysteine <=> L-Methionine. 5-Methyltetrahydrofolate + L-Homocysteine <=> Tetrahydrofolate + L-Methionine (R00946, EC 2.1.1.13). Catalysed by 5-methyltetrahydrofolate--homocysteine methyltransferase: metH (PAE61_13245).
- 2-(2'-Methylthio)ethylmalic acid <=> 3-(2'-Methylthio)ethylmalic acid (R08620, EC 4.2.1.170). Catalysed by 3-isopropylmalate/(R)-2-methylmalate dehydratase large subunit: leuC.
- 2-Oxo-5-methylthiopentanoic acid <=> Homomethionine. 2-Oxo-5-methylthiopentanoic acid + L-Amino acid <=> Homomethionine + 2-Oxo acid (R08622, EC 2.6.1.-). Catalysed by branched-chain amino acid aminotransferase: PAE61_13100.
- L-Homocysteine <=> L-Methionine. 5-Methyltetrahydropteroyltri-L-glutamate + L-Homocysteine <=> Tetrahydropteroyltri-L-glutamate + L-Methionine (R04405, EC 2.1.1.14). Catalysed by 5-methyltetrahydropteroyltriglutamate--homocysteine methyltransferase: metE (PAE61_08540).
- D-Glycerate <=> 2-Phospho-D-glycerate. D-Glycerate + ATP <=> 2-Phospho-D-glycerate + ADP (R08572, EC 2.7.1.165). Catalysed by glycerate 2-kinase: PAE61_07760.
- 2-Phospho-D-glycerate <=> Phosphoenolpyruvate. 2-Phospho-D-glycerate <=> Phosphoenolpyruvate + H2O (R00658, EC 4.2.1.11). Catalysed by enolase 1/2/3: eno (PAE61_06960).
- 2-Phospho-D-glycerate <=> 3-Phospho-D-glycerate (R01518, EC 5.4.2.12). Catalysed by 2,3-bisphosphoglycerate-independent phosphoglycerate mutase: gpmI (PAE61_03675).
- Ammonia <=> L-Glutamine. L-Glutamine + H2O <=> L-Glutamate + Ammonia (R00256, EC 3.5.1.2, 6.3.5.5). Catalysed by carbamoyl-phosphate synthase large subunit: carB, PAE61_14055; carbamoyl-phosphate synthase small subunit: carA; phosphoribosylformylglycinamidine synthase subunit PurQ / glutaminase: purQ (PAE61_04095).
- L-Proline <=> (S)-1-Pyrroline-5-carboxylate. L-Proline + NAD+ <=> (S)-1-Pyrroline-5-carboxylate + NADH + H+ (R01248, EC 1.5.1.2). Catalysed by pyrroline-5-carboxylate reductase: PAE61_08610, proC (PAE61_13770).
- L-Proline <=> (S)-1-Pyrroline-5-carboxylate. L-Proline + NADP+ <=> (S)-1-Pyrroline-5-carboxylate + NADPH + H+ (R01251, EC 1.5.1.2). Catalysed by pyrroline-5-carboxylate reductase: PAE61_08610, proC.
- L-Proline <=> (S)-1-Pyrroline-5-carboxylate. L-Proline + Quinone <=> (S)-1-Pyrroline-5-carboxylate + Hydroquinone (R01253, EC 1.5.5.2). Catalysed by RHH-type transcriptional regulator, proline utilization regulon repressor / proline dehydrogenase / delta 1-pyrroline-5-carboxylate dehydrogenase: putA (PAE61_16370).
- ATP + Glycerol <=> ADP + sn-Glycerol 3-phosphate (R00847, EC 2.7.1.30). Catalysed by glycerol kinase: glpK (PAE61_10720).
- Links D-Glyceraldehyde and D-Glycerate. D-Glyceraldehyde + NAD+ + H2O <=> D-Glycerate + NADH + H+ (R01752, EC 1.2.1.3). Catalysed by aldehyde dehydrogenase (NAD+): PAE61_01815, PAE61_07615, PAE61_10275.
- Phosphatidate <=> CDP-diacylglycerol. CTP + Phosphatidate <=> Diphosphate + CDP-diacylglycerol (R01799, EC 2.7.7.41). Catalysed by phosphatidate cytidylyltransferase: PAE61_09750.
- CDP-diacylglycerol <=> Phosphatidylcholine. CDP-diacylglycerol + Choline <=> CMP + Phosphatidylcholine (R05794, EC 2.7.8.24). Catalysed by phosphatidylcholine synthase: PAE61_11430.
- Phosphatidate <=> 1-Acyl-sn-glycerol 3-phosphate. Phosphatidate + CoA <=> 1-Acyl-sn-glycerol 3-phosphate + Acyl-CoA (R02241, EC 2.3.1.51). Catalysed by 1-acyl-sn-glycerol-3-phosphate acyltransferase: PAE61_13235.
- ADP <=> ATP. ATP + NDP <=> ADP + Nucleoside triphosphate (R00331, EC 2.7.4.6). Catalysed by nucleoside-diphosphate kinase: ndk (PAE61_11110).
- L-Glutamate 5-semialdehyde <=> L-Glutamyl 5-phosphate. L-Glutamate 5-semialdehyde + Orthophosphate + NADP+ <=> L-Glutamyl 5-phosphate + NADPH + H+ (R03313, EC 1.2.1.41). Catalysed by glutamate-5-semialdehyde dehydrogenase: PAE61_08090.
- N-Acetyl-L-glutamate 5-semialdehyde <=> N-Acetyl-L-glutamate 5-phosphate. N-Acetyl-L-glutamate 5-semialdehyde + Orthophosphate + NADP+ <=> N-Acetyl-L-glutamate 5-phosphate + NADPH + H+ (R03443, EC 1.2.1.38). Catalysed by N-acetyl-gamma-glutamyl-phosphate reductase: argC (PAE61_03670).
- L-Ornithine <=> Putrescine. L-Ornithine <=> Putrescine + CO2 (R00670, EC 4.1.1.17). Catalysed by ornithine decarboxylase: PAE61_17375.
- sn-Glycerol 3-phosphate <=> Glycerone phosphate. sn-Glycerol 3-phosphate + NAD+ <=> Glycerone phosphate + NADH + H+ (R00842, EC 1.1.1.94). Catalysed by glycerol-3-phosphate dehydrogenase (NAD(P)+): PAE61_03500.
- sn-Glycerol 3-phosphate <=> Glycerone phosphate. sn-Glycerol 3-phosphate + NADP+ <=> Glycerone phosphate + NADPH + H+ (R00844, EC 1.1.1.94). Catalysed by glycerol-3-phosphate dehydrogenase (NAD(P)+): PAE61_03500.
- sn-Glycerol 3-phosphate <=> Glycerone phosphate. sn-Glycerol 3-phosphate + FAD <=> Glycerone phosphate + FADH2 (R00848, EC 1.1.5.3). Catalysed by glycerol-3-phosphate dehydrogenase: glpD (PAE61_07775).
- sn-Glycerol 3-phosphate <=> 1-Acyl-sn-glycerol 3-phosphate. Acyl phosphate + sn-Glycerol 3-phosphate <=> 1-Acyl-sn-glycerol 3-phosphate + Orthophosphate (R12241, EC 2.3.1.275). Catalysed by acyl phosphate:glycerol-3-phosphate acyltransferase: plsY (PAE61_02525).
- D-Ribulose 5-phosphate <=> D-Xylulose 5-phosphate (R01529, EC 5.1.3.1). Catalysed by ribulose-phosphate 3-epimerase: rpe (PAE61_13005).
- 2-Polyprenyl-6-methoxyphenol <=> 2-Polyprenyl-6-methoxy-1,4-benzoquinone. 2-Polyprenyl-6-methoxyphenol + Oxygen <=> 2-Polyprenyl-6-methoxy-1,4-benzoquinone + H2O (R08773, EC 1.14.13.-). Catalysed by 2-octaprenyl-6-methoxyphenol hydroxylase: PAE61_03955, PAE61_17255.
- 2-Polyprenyl-6-methoxy-1,4-benzoquinone <=> 2-Polyprenyl-3-methyl-6-methoxy-1,4-benzoquinone. 2-Polyprenyl-6-methoxy-1,4-benzoquinone + S-Adenosyl-L-methionine <=> 2-Polyprenyl-3-methyl-6-methoxy-1,4-benzoquinone + S-Adenosyl-L-homocysteine (R08774). Catalysed by demethylmenaquinone methyltransferase / 2-methoxy-6-polyprenyl-1,4-benzoquinol methylase: ubiE.
- D-Fructose 6-phosphate <=> D-Fructose 1,6-bisphosphate. ATP + D-Fructose 6-phosphate <=> ADP + D-Fructose 1,6-bisphosphate (R00756, EC 2.7.1.11). Catalysed by 6-phosphofructokinase 2: PAE61_03140.
- D-Fructose 1,6-bisphosphate <=> Glycerone phosphate + D-Glyceraldehyde 3-phosphate (R01068, EC 4.1.2.13). Catalysed by fructose-bisphosphate aldolase, class I: PAE61_06520.
- D-Glyceraldehyde 3-phosphate <=> Glycerone phosphate (R01015, EC 5.3.1.1). Catalysed by triosephosphate isomerase (TIM): tpiA (PAE61_09015).
- D-Glyceraldehyde 3-phosphate <=> 3-Phospho-D-glyceroyl phosphate. D-Glyceraldehyde 3-phosphate + Orthophosphate + NAD+ <=> 3-Phospho-D-glyceroyl phosphate + NADH + H+ (R01061, EC 1.2.1.12, 1.2.1.59). Catalysed by glyceraldehyde 3-phosphate dehydrogenase (phosphorylating): gap (PAE61_13510); glyceraldehyde-3-phosphate dehydrogenase (NAD(P)+) (phosphorylating): PAE61_00635.
- D-Glyceraldehyde 3-phosphate <=> 3-Phospho-D-glyceroyl phosphate. D-Glyceraldehyde 3-phosphate + Orthophosphate + NADP+ <=> 3-Phospho-D-glyceroyl phosphate + NADPH + H+ (R01063, EC 1.2.1.59). Catalysed by glyceraldehyde-3-phosphate dehydrogenase (NAD(P)+) (phosphorylating): PAE61_00635.
- D-Glyceraldehyde 3-phosphate + D-Fructose 6-phosphate <=> D-Erythrose 4-phosphate + D-Xylulose 5-phosphate. D-Fructose 6-phosphate + D-Glyceraldehyde 3-phosphate <=> D-Erythrose 4-phosphate + D-Xylulose 5-phosphate (R01067, EC 2.2.1.1). Catalysed by transketolase: tkt (PAE61_10750).
- D-Glyceraldehyde 3-phosphate + Sedoheptulose 7-phosphate <=> D-Xylulose 5-phosphate + D-Ribose 5-phosphate. Sedoheptulose 7-phosphate + D-Glyceraldehyde 3-phosphate <=> D-Ribose 5-phosphate + D-Xylulose 5-phosphate (R01641, EC 2.2.1.1). Catalysed by transketolase: tkt.
- D-Ribose 5-phosphate <=> 5-Phospho-alpha-D-ribose 1-diphosphate. ATP + D-Ribose 5-phosphate <=> AMP + 5-Phospho-alpha-D-ribose 1-diphosphate (R01049, EC 2.7.6.1). Catalysed by ribose-phosphate pyrophosphokinase: PAE61_00580, PAE61_12090.
- D-Ribose 5-phosphate <=> D-Ribulose 5-phosphate (R01056, EC 5.3.1.6). Catalysed by ribose 5-phosphate isomerase A: rpiA (PAE61_07360).
- D-Glyceraldehyde 3-phosphate + Sedoheptulose 7-phosphate <=> D-Erythrose 4-phosphate + D-Fructose 6-phosphate. Sedoheptulose 7-phosphate + D-Glyceraldehyde 3-phosphate <=> D-Erythrose 4-phosphate + D-Fructose 6-phosphate (R08575, EC 2.2.1.2). Catalysed by transaldolase: fsa (PAE61_11400).
- D-Fructose 6-phosphate <=> D-Fructose 1,6-bisphosphate. D-Fructose 1,6-bisphosphate + H2O <=> D-Fructose 6-phosphate + Orthophosphate (R00762, EC 3.1.3.11). Catalysed by fructose-1,6-bisphosphatase II / sedoheptulose-1,7-bisphosphatase: glpX (PAE61_08680).
- 2-Oxoadipate <=> Glutaryl-CoA. 2-Oxoadipate + CoA + NAD+ <=> Glutaryl-CoA + CO2 + NADH + H+ (R01933, EC 1.2.1.-). Catalysed by dihydrolipoyl dehydrogenase: lpdA; 2-oxoglutarate dehydrogenase E2 component (dihydrolipoamide succinyltransferase): odhB.
- Glutaryl-CoA <=> Crotonoyl-CoA. Glutaryl-CoA + Electron-transferring flavoprotein <=> Crotonoyl-CoA + Reduced electron-transferring flavoprotein + CO2 (R02488, EC 1.3.8.6). Catalysed by glutaryl-CoA dehydrogenase: PAE61_04015, PAE61_04395.
- N6-(L-1,3-Dicarboxypropyl)-L-lysine <=> L-Lysine. N6-(L-1,3-Dicarboxypropyl)-L-lysine + NAD+ + H2O <=> L-Lysine + 2-Oxoglutarate + NADH + H+ (R00715, EC 1.5.1.7). Catalysed by saccharopine dehydrogenase (NAD+, L-lysine forming): PAE61_16360.
- Indole <=> L-Tryptophan. L-Serine + Indole <=> L-Tryptophan + H2O (R00674, EC 4.2.1.20). Catalysed by tryptophan synthase alpha chain: trpA; tryptophan synthase beta chain: trpB.
- Shikimate <=> 3-Dehydroshikimate. Shikimate + PQQ <=> 3-Dehydroshikimate + PQQH2 (R02415, EC 1.1.5.8). Catalysed by quinate dehydrogenase (quinone): PAE61_05750.
- L-Arginine <=> Urea + L-Ornithine. L-Arginine + H2O <=> L-Ornithine + Urea (R00551, EC 3.5.3.1). Catalysed by arginase: rocF (PAE61_13265).
- Urea-1-carboxylate <=> CO2. Urea-1-carboxylate + H2O <=> 2 CO2 + 2 Ammonia (R00005, EC 3.5.1.54). Catalysed by allophanate hydrolase: PAE61_16935.
- Agmatine <=> Putrescine. Agmatine + H2O <=> Putrescine + Urea (R01157, EC 3.5.3.11). Catalysed by agmatinase: speB (PAE61_01500).
- Propanoyl-CoA <=> (S)-Methylmalonyl-CoA. ATP + Propanoyl-CoA + HCO3- <=> ADP + Orthophosphate + (S)-Methylmalonyl-CoA (R01859, EC 6.4.1.3). Catalysed by propionyl-CoA carboxylase alpha subunit: PAE61_11895; propionyl-CoA carboxylase beta subunit: PAE61_11865.
- Prephenate <=> 3-(4-Hydroxyphenyl)pyruvate. Prephenate + NAD+ <=> 3-(4-Hydroxyphenyl)pyruvate + CO2 + NADH + H+ (R01728, EC 1.3.1.12). Catalysed by cyclohexadieny/prephenate dehydrogenase: PAE61_11980.
- Isocitrate <=> Oxalosuccinate. Isocitrate + NADP+ <=> Oxalosuccinate + NADPH + H+ (R01899, EC 1.1.1.42). Catalysed by isocitrate dehydrogenase: PAE61_04040.
- Oxalosuccinate <=> 2-Oxoglutarate. Oxalosuccinate <=> 2-Oxoglutarate + CO2 (R00268, EC 1.1.1.42). Catalysed by isocitrate dehydrogenase: PAE61_04040.
- (S)-Malate <=> Fumarate. (S)-Malate <=> Fumarate + H2O (R01082, EC 4.2.1.2). Catalysed by fumarate hydratase, class I: PAE61_14135; fumarate hydratase, class II: fumC (PAE61_13460).
- D-Glucose 1-phosphate <=> alpha-D-Glucose 6-phosphate (R00959, EC 5.4.2.2). Catalysed by phosphoglucomutase: PAE61_10545.
- alpha-D-Glucose 6-phosphate <=> beta-D-Glucose 6-phosphate (R02739, EC 5.3.1.9). Catalysed by glucose-6-phosphate isomerase: pgi (PAE61_06410).
- beta-D-Glucose 6-phosphate <=> D-Glucono-1,5-lactone 6-phosphate. beta-D-Glucose 6-phosphate + NADP+ <=> D-Glucono-1,5-lactone 6-phosphate + NADPH + H+ (R02736, EC 1.1.1.363, 1.1.1.49). Catalysed by glucose-6-phosphate 1-dehydrogenase: zwf (PAE61_06400).
- D-Glucono-1,5-lactone 6-phosphate <=> 6-Phospho-D-gluconate. D-Glucono-1,5-lactone 6-phosphate + H2O <=> 6-Phospho-D-gluconate (R02035, EC 3.1.1.31). Catalysed by 6-phosphogluconolactonase: pgl (PAE61_06405).
- 6-Phospho-D-gluconate <=> D-Ribulose 5-phosphate. 6-Phospho-D-gluconate + NADP+ <=> D-Ribulose 5-phosphate + CO2 + NADPH + H+ (R01528, EC 1.1.1.44). Catalysed by 6-phosphogluconate dehydrogenase: gndA (PAE61_16945).
- 6-Phospho-D-gluconate <=> D-Ribulose 5-phosphate. 6-Phospho-D-gluconate + NAD+ <=> D-Ribulose 5-phosphate + CO2 + NADH + H+ (R10221, EC 1.1.1.343). Catalysed by 6-phosphogluconate dehydrogenase: gndA.
- beta-D-Glucose 6-phosphate <=> D-Glucono-1,5-lactone 6-phosphate. beta-D-Glucose 6-phosphate + NAD+ <=> D-Glucono-1,5-lactone 6-phosphate + NADH + H+ (R10907, EC 1.1.1.363). Catalysed by glucose-6-phosphate 1-dehydrogenase: zwf.
- alpha-D-Glucose 6-phosphate <=> beta-D-Fructose 6-phosphate (R02740, EC 5.3.1.9). Catalysed by glucose-6-phosphate isomerase: pgi.
- alpha-D-Glucose 6-phosphate <=> D-Fructose 6-phosphate (R13199, EC 5.3.1.9). Catalysed by glucose-6-phosphate isomerase: pgi.
- D-Glucose 1-phosphate <=> D-Glucose 6-phosphate (R08639, EC 5.4.2.2). Catalysed by phosphoglucomutase: PAE61_10545.
- D-Glucose 6-phosphate <=> D-Glucose. ATP + D-Glucose <=> ADP + D-Glucose 6-phosphate (R00299, EC 2.7.1.2). Catalysed by glucokinase: PAE61_16160.
- D-Gluconic acid <=> 6-Phospho-D-gluconate. ATP + D-Gluconic acid <=> ADP + 6-Phospho-D-gluconate (R01737, EC 2.7.1.12). Catalysed by gluconokinase: PAE61_01425.
- D-Glucose <=> D-Glucono-1,5-lactone. D-Glucose + Ubiquinone <=> D-Glucono-1,5-lactone + Ubiquinol (R06620, EC 1.1.5.2). Catalysed by quinoprotein glucose dehydrogenase: PAE61_14365.
- D-Glucose 6-phosphate <=> D-Fructose 6-phosphate (R00771, EC 5.3.1.9). Catalysed by glucose-6-phosphate isomerase: pgi.
- 1D-myo-Inositol 3-phosphate <=> myo-Inositol. 1D-myo-Inositol 3-phosphate + H2O <=> myo-Inositol + Orthophosphate (R01187, EC 3.1.3.25). Catalysed by myo-inositol-1(or 4)-monophosphatase: PAE61_16290, PAE61_17395.
- myo-Inositol <=> 2,4,6/3,5-Pentahydroxycyclohexanone. myo-Inositol + NAD+ <=> 2,4,6/3,5-Pentahydroxycyclohexanone + NADH + H+ (R01183, EC 1.1.1.18). Catalysed by myo-inositol 2-dehydrogenase / D-chiro-inositol 1-dehydrogenase: iolG (PAE61_15020).
- Starch <=> D-Glucose 1-phosphate. Starch + Orthophosphate <=> Amylose + D-Glucose 1-phosphate (R02111, EC 2.4.1.1). Catalysed by glycogen phosphorylase: PAE61_10520.
- L-Homoserine <=> O-Succinyl-L-homoserine. Succinyl-CoA + L-Homoserine <=> CoA + O-Succinyl-L-homoserine (R01777, EC 2.3.1.46). Catalysed by homoserine O-succinyltransferase/O-acetyltransferase: metA (PAE61_13405).
- Succinate <=> Succinyl-CoA. ATP + Succinate + CoA <=> ADP + Orthophosphate + Succinyl-CoA (R00405, EC 6.2.1.5). Catalysed by succinyl-CoA synthetase alpha subunit: sucD (PAE61_06485); succinyl-CoA synthetase beta subunit: sucC (PAE61_06490).
- Succinate <=> Fumarate. Quinone + Succinate <=> Hydroquinone + Fumarate (R02164, EC 1.3.5.1). Catalysed by succinate dehydrogenase flavoprotein subunit: sdhA (PAE61_12055); succinate dehydrogenase iron-sulfur subunit: PAE61_12035; succinate dehydrogenase cytochrome b subunit: sdhC (PAE61_12065); succinate dehydrogenase membrane anchor subunit: PAE61_12060.
- L-Threonine <=> Glycine. L-Threonine <=> Glycine + Acetaldehyde (R00751, EC 4.1.2.48). Catalysed by threonine aldolase: PAE61_12105.
- L-Threonine <=> 2-Oxobutanoate. L-Threonine <=> 2-Oxobutanoate + Ammonia (R00996, EC 4.3.1.19). Catalysed by threonine dehydratase: eutB, ilvA.
- Penicillin <=> 6-Aminopenicillanate. Penicillin + H2O <=> Carboxylate + 6-Aminopenicillanate (R02170, EC 3.5.1.11). Catalysed by penicillin G amidase: PAE61_08890.
- Fe-coproporphyrin III <=> Coproporphyrin III. Fe-coproporphyrin III + 2 H+ <=> Coproporphyrin III + Fe2+ (R11329, EC 4.99.1.9). Catalysed by protoporphyrin/coproporphyrin ferrochelatase: hemH.
- Aminofructose 6-phosphate <=> Iminoerythrose 4-phosphate. Aminofructose 6-phosphate + D-Ribose 5-phosphate <=> Iminoerythrose 4-phosphate + Sedoheptulose 7-phosphate (R06590, EC 2.2.1.1). Catalysed by transketolase: tkt.
- AMP <=> ADP. ATP + AMP <=> 2 ADP (R00127, EC 2.7.4.3). Catalysed by adenylate kinase: PAE61_05865.
- IMP <=> 1-(5'-Phosphoribosyl)-5-formamido-4-imidazolecarboxamide. IMP + H2O <=> 1-(5'-Phosphoribosyl)-5-formamido-4-imidazolecarboxamide (R01127, EC 3.5.4.10). Catalysed by phosphoribosylaminoimidazolecarboxamide formyltransferase / IMP cyclohydrolase: purH (PAE61_17470).
- IMP <=> Xanthosine 5'-phosphate. IMP + NAD+ + H2O <=> Xanthosine 5'-phosphate + NADH + H+ (R01130, EC 1.1.1.205). Catalysed by IMP dehydrogenase: guaB (PAE61_13390).
- Xanthosine 5'-phosphate <=> Xanthine. Xanthosine 5'-phosphate + Diphosphate <=> Xanthine + 5-Phospho-alpha-D-ribose 1-diphosphate (R02142, EC 2.4.2.22). Catalysed by xanthine phosphoribosyltransferase: gpt (PAE61_11770).
- Xanthosine 5'-phosphate <=> Xanthosine. Xanthosine 5'-phosphate + H2O <=> Xanthosine + Orthophosphate (R02719, EC 3.1.3.5). Catalysed by 5'/3'-nucleotidase: surE (PAE61_06580); 5'-nucleotidase / UDP-sugar diphosphatase: PAE61_11065.
- Xanthosine <=> Xanthine. Xanthosine + Orthophosphate <=> Xanthine + alpha-D-Ribose 1-phosphate (R02297, EC 2.4.2.1). Catalysed by purine-nucleoside phosphorylase: PAE61_03590.
- Sulfate <=> Adenylyl sulfate. ATP + Sulfate <=> Diphosphate + Adenylyl sulfate (R00529, EC 2.7.7.4). Catalysed by sulfate adenylyltransferase: PAE61_03270.
- Ethanol <=> Acetaldehyde. Ethanol + NAD+ <=> Acetaldehyde + NADH + H+ (R00754, EC 1.1.1.1). Catalysed by S-(hydroxymethyl)glutathione dehydrogenase / alcohol dehydrogenase: PAE61_02325.
- 5-Phosphoribosylamine <=> 5-Phospho-alpha-D-ribose 1-diphosphate. 5-Phosphoribosylamine + Diphosphate + L-Glutamate <=> L-Glutamine + 5-Phospho-alpha-D-ribose 1-diphosphate + H2O (R01072, EC 2.4.2.14). Catalysed by amidophosphoribosyltransferase: purF (PAE61_02840).
- L-Leucine <=> 4-Methyl-2-oxopentanoate. L-Leucine + 2-Oxoglutarate <=> 4-Methyl-2-oxopentanoate + L-Glutamate (R01090, EC 2.6.1.42). Catalysed by branched-chain amino acid aminotransferase: PAE61_13100.
- Butanoyl-CoA <=> Crotonoyl-CoA. Butanoyl-CoA + FAD <=> FADH2 + Crotonoyl-CoA (R01175, EC 1.3.8.7). Catalysed by acyl-CoA dehydrogenase: PAE61_10215, PAE61_14125.
- beta-D-Glucose <=> beta-D-Glucose 6-phosphate. ATP + beta-D-Glucose <=> ADP + beta-D-Glucose 6-phosphate (R01600, EC 2.7.1.2). Catalysed by glucokinase: PAE61_16160.
- Apo-[acyl-carrier protein] <=> Acyl-carrier protein. CoA + Apo-[acyl-carrier protein] <=> Adenosine 3',5'-bisphosphate + Acyl-carrier protein (R01625, EC 2.7.8.7). Catalysed by holo-[acyl-carrier protein] synthase: acpS (PAE61_17090).
- alpha-D-Glucose <=> alpha-D-Glucose 6-phosphate. ATP + alpha-D-Glucose <=> ADP + alpha-D-Glucose 6-phosphate (R01786, EC 2.7.1.2). Catalysed by glucokinase: PAE61_16160.
- (S)-3-Hydroxybutanoyl-CoA <=> Acetoacetyl-CoA. (S)-3-Hydroxybutanoyl-CoA + NAD+ <=> Acetoacetyl-CoA + NADH + H+ (R01975, EC 1.1.1.35). Catalysed by 3-hydroxyacyl-CoA dehydrogenase / enoyl-CoA hydratase / 3-hydroxybutyryl-CoA epimerase: PAE61_06650.
- N-Acetylornithine <=> N-Acetyl-L-glutamate 5-semialdehyde. N-Acetylornithine + 2-Oxoglutarate <=> N-Acetyl-L-glutamate 5-semialdehyde + L-Glutamate (R02283, EC 2.6.1.11). Catalysed by acetylornithine/N-succinyldiaminopimelate aminotransferase: PAE61_17000.
- (S)-3-Hydroxybutanoyl-CoA <=> Crotonoyl-CoA. (S)-3-Hydroxybutanoyl-CoA <=> Crotonoyl-CoA + H2O (R03026, EC 4.2.1.150, 4.2.1.17). Catalysed by short-chain-enoyl-CoA hydratase: PAE61_07705, PAE61_17550; 3-hydroxyacyl-CoA dehydrogenase / enoyl-CoA hydratase / 3-hydroxybutyryl-CoA epimerase: PAE61_06650.
- (S)-2-Methylbutanoyl-CoA <=> 2-Methylbut-2-enoyl-CoA. (S)-2-Methylbutanoyl-CoA + Acceptor <=> 2-Methylbut-2-enoyl-CoA + Reduced acceptor (R03172, EC 1.3.8.7). Catalysed by acyl-CoA dehydrogenase: PAE61_10215, PAE61_14125.
- 5-Phosphoribosylamine <=> 5'-Phosphoribosylglycinamide. ATP + 5-Phosphoribosylamine + Glycine <=> ADP + Orthophosphate + 5'-Phosphoribosylglycinamide (R04144, EC 6.3.4.13). Catalysed by phosphoribosylamine---glycine ligase: purD (PAE61_07170).
- 5'-Phosphoribosylglycinamide <=> 5'-Phosphoribosyl-N-formylglycinamide. 10-Formyltetrahydrofolate + 5'-Phosphoribosylglycinamide <=> Tetrahydrofolate + 5'-Phosphoribosyl-N-formylglycinamide (R04325, EC 2.1.2.2). Catalysed by phosphoribosylglycinamide formyltransferase 1: purN (PAE61_10575).
- 5'-Phosphoribosyl-N-formylglycinamide <=> 2-(Formamido)-N1-(5'-phosphoribosyl)acetamidine. ATP + 5'-Phosphoribosyl-N-formylglycinamide + L-Glutamine + H2O <=> ADP + Orthophosphate + 2-(Formamido)-N1-(5'-phosphoribosyl)acetamidine + L-Glutamate (R04463, EC 6.3.5.3). Catalysed by phosphoribosylformylglycinamidine synthase subunit PurS: purS (PAE61_03940); phosphoribosylformylglycinamidine synthase subunit PurQ / glutaminase: purQ; phosphoribosylformylglycinamidine synthase subunit PurL: purL (PAE61_09005).
- 2-(Formamido)-N1-(5'-phosphoribosyl)acetamidine <=> Aminoimidazole ribotide. ATP + 2-(Formamido)-N1-(5'-phosphoribosyl)acetamidine <=> ADP + Orthophosphate + Aminoimidazole ribotide (R04208, EC 6.3.3.1). Catalysed by phosphoribosylformylglycinamidine cyclo-ligase: purM (PAE61_10580).
- Aminoimidazole ribotide <=> 5-Carboxyamino-1-(5-phospho-D-ribosyl)imidazole. ATP + Aminoimidazole ribotide + HCO3- <=> ADP + Orthophosphate + 5-Carboxyamino-1-(5-phospho-D-ribosyl)imidazole (R07404, EC 6.3.4.18). Catalysed by 5-(carboxyamino)imidazole ribonucleotide synthase: PAE61_03305.
- 5-Carboxyamino-1-(5-phospho-D-ribosyl)imidazole <=> 1-(5-Phospho-D-ribosyl)-5-amino-4-imidazolecarboxylate (R07405, EC 5.4.99.18). Catalysed by 5-(carboxyamino)imidazole ribonucleotide mutase: purE (PAE61_03300).
- 1-(5-Phospho-D-ribosyl)-5-amino-4-imidazolecarboxylate <=> 1-(5'-Phosphoribosyl)-5-amino-4-(N-succinocarboxamide)-imidazole. ATP + 1-(5-Phospho-D-ribosyl)-5-amino-4-imidazolecarboxylate + L-Aspartate <=> ADP + Orthophosphate + 1-(5'-Phosphoribosyl)-5-amino-4-(N-succinocarboxamide)-imidazole (R04591, EC 6.3.2.6). Catalysed by phosphoribosylaminoimidazole-succinocarboxamide synthase: PAE61_03945.
- 1-(5'-Phosphoribosyl)-5-amino-4-(N-succinocarboxamide)-imidazole <=> 1-(5'-Phosphoribosyl)-5-amino-4-imidazolecarboxamide. 1-(5'-Phosphoribosyl)-5-amino-4-(N-succinocarboxamide)-imidazole <=> Fumarate + 1-(5'-Phosphoribosyl)-5-amino-4-imidazolecarboxamide (R04559, EC 4.3.2.2). Catalysed by adenylosuccinate lyase: purB (PAE61_13480).
- 1-(5'-Phosphoribosyl)-5-amino-4-imidazolecarboxamide <=> 1-(5'-Phosphoribosyl)-5-formamido-4-imidazolecarboxamide. 10-Formyltetrahydrofolate + 1-(5'-Phosphoribosyl)-5-amino-4-imidazolecarboxamide <=> Tetrahydrofolate + 1-(5'-Phosphoribosyl)-5-formamido-4-imidazolecarboxamide (R04560, EC 2.1.2.3). Catalysed by phosphoribosylaminoimidazolecarboxamide formyltransferase / IMP cyclohydrolase: purH.
- (2S,3S)-3-Hydroxy-2-methylbutanoyl-CoA <=> 2-Methylacetoacetyl-CoA. (2S,3S)-3-Hydroxy-2-methylbutanoyl-CoA + NAD+ <=> 2-Methylacetoacetyl-CoA + NADH + H+ (R04203, EC 1.1.1.35). Catalysed by 3-hydroxyacyl-CoA dehydrogenase / enoyl-CoA hydratase / 3-hydroxybutyryl-CoA epimerase: PAE61_06650.
- (2S,3S)-3-Hydroxy-2-methylbutanoyl-CoA <=> 2-Methylbut-2-enoyl-CoA. (2S,3S)-3-Hydroxy-2-methylbutanoyl-CoA <=> 2-Methylbut-2-enoyl-CoA + H2O (R04204, EC 4.2.1.17). Catalysed by 3-hydroxyacyl-CoA dehydrogenase / enoyl-CoA hydratase / 3-hydroxybutyryl-CoA epimerase: PAE61_06650.
- 2-Octaprenyl-6-methoxy-1,4-benzoquinone <=> 2-Octaprenyl-3-methyl-6-methoxy-1,4-benzoquinone. 2-Octaprenyl-6-methoxy-1,4-benzoquinone + S-Adenosyl-L-methionine <=> 2-Octaprenyl-3-methyl-6-methoxy-1,4-benzoquinone + S-Adenosyl-L-homocysteine (R04990). Catalysed by demethylmenaquinone methyltransferase / 2-methoxy-6-polyprenyl-1,4-benzoquinol methylase: ubiE.
- 2-Octaprenyl-3-methyl-5-hydroxy-6-methoxy-1,4-benzoquinone <=> Ubiquinone-8. 2-Octaprenyl-3-methyl-5-hydroxy-6-methoxy-1,4-benzoquinone + S-Adenosyl-L-methionine <=> Ubiquinone-8 + S-Adenosyl-L-homocysteine (R05614, EC 2.1.1.64). Catalysed by 2-polyprenyl-6-hydroxyphenyl methylase / 3-demethylubiquinone-9 3-methyltransferase: ubiG.
- UDP-glucose <=> D-Glucose 1-phosphate. UTP + D-Glucose 1-phosphate <=> Diphosphate + UDP-glucose (R00289, EC 2.7.7.9). Catalysed by UTP--glucose-1-phosphate uridylyltransferase: PAE61_16810.
- D-Fructose <=> D-Fructose 6-phosphate. ATP + D-Fructose <=> ADP + D-Fructose 6-phosphate (R00760, EC 2.7.1.4). Catalysed by fructokinase: PAE61_06615.
- Sucrose <=> D-Fructose. Sucrose + H2O <=> D-Fructose + D-Glucose (R00801, EC 3.2.1.20). Catalysed by alpha-glucosidase: PAE61_10515.
- Links UDP-glucose and UDP-6-sulfoquinovose. UDP-glucose + Sulfite <=> UDP-6-sulfoquinovose + H2O (R05775, EC 3.13.1.1). Catalysed by UDP-sulfoquinovose synthase: PAE61_10555.
- Enzyme N6-(dihydrolipoyl)lysine + NAD+ <=> Enzyme N6-(lipoyl)lysine + NADH + H+ (R07618, EC 1.8.1.4). Catalysed by dihydrolipoyl dehydrogenase: lpdA.

## Other genes on the map
- PAE61_06200: PEP-utilizing enzyme [K01006; EC 2.7.9.1]
- plsX (PAE61_09035): phosphate acyltransferase PlsX [K03621; EC 2.3.1.274]

## Modules complete in this genome
- Valine/isoleucine biosynthesis, pyruvate => valine / 2-oxobutanoate => isoleucine (M00019)
- Cysteine biosynthesis, serine => cysteine (M00021)
- Shikimate pathway, phosphoenolpyruvate + erythrose-4P => chorismate (M00022)
- Tryptophan biosynthesis, chorismate => tryptophan (M00023)
- Phenylalanine biosynthesis, chorismate => phenylpyruvate => phenylalanine (M00024)
- Tyrosine biosynthesis, chorismate => arogenate => tyrosine (M00040)
- Glyoxylate cycle (M00012)
- Leucine biosynthesis, 2-oxoisovalerate => 2-oxoisocaproate (M00432)
- dTDP-L-Rha biosynthesis, Glc-1P => dTDP-L-Rha (M00793)
